Isoquinoline alkaloid biosynthesis in Cutibacterium acnes HL020PA1
Subsystem of AGORA2 Cutibacterium acnes HL020PA1, a genome-scale metabolic model of Cutibacterium acnes HL020PA1, version 2.01. It holds 3 reactions and 4 genes.

reaction | equation | compartment | EC | gene rule | PMID
RTCLNOR: (R)-reticuline:NADP+ oxidoreductase | 1,2-Dehydroreticulinium + NADPH ⇌ NADP+ + (R)-Reticuline | cytosol | - | WP_002519083.1 or WP_002516174.1 | -
SALMMT: S-Adenosyl-L-methionine:unsaturated-phospholipid methyltransferase | S-Adenosyl-L-methionine + Phospholipid olefinic fatty acid ⇌ S-Adenosyl-L-homocysteine + H+ + Phospholipid methylene fatty acid | cytosol | - | HMPREF9563_RS05245 | -
SAMETOMT: S-adenosyl-L-methionine:myricetin O-methyltransferase | S-Adenosyl-L-methionine + Myricetin ⇌ S-Adenosyl-L-homocysteine + H+ + 3-O-Methylmyricetin | cytosol | - | WP_002515421.1 | -

Genes: WP_002519083.1, WP_002516174.1, HMPREF9563_RS05245, WP_002515421.1